A KEGG organism pathway
Organism: Providencia stuartii BE2467 (Prokaryotes > Bacteria > Enterobacteria > Providencia)
Derived from the reference map by orthology, which does not show that the pathway is active here.
Only part of this genome's gene assignments is listed here.

Reaction sequence 1
Step 1: Sedoheptulose 7-phosphate <=> D-glycero-beta-D-manno-Heptose 7-phosphate (R05645, EC 5.3.1.28). Catalysed by D-sedoheptulose 7-phosphate isomerase: BGK56_08830.
Step 2: D-glycero-beta-D-manno-Heptose 7-phosphate => D-glycero-beta-D-manno-Heptose 1,7-bisphosphate. ATP + D-glycero-beta-D-manno-Heptose 7-phosphate <=> ADP + D-glycero-beta-D-manno-Heptose 1,7-bisphosphate (R05646, EC 2.7.1.167). Catalysed by D-beta-D-heptose 7-phosphate kinase / D-beta-D-heptose 1-phosphate adenosyltransferase: BGK56_16995.
Step 3: D-glycero-beta-D-manno-Heptose 1,7-bisphosphate => D-glycero-beta-D-manno-Heptose 1-phosphate. D-glycero-beta-D-manno-Heptose 1,7-bisphosphate + H2O <=> D-glycero-beta-D-manno-Heptose 1-phosphate + Orthophosphate (R05647, EC 3.1.3.82). Catalysed by D-glycero-D-manno-heptose 1,7-bisphosphate phosphatase: BGK56_17985.
Step 4: D-glycero-beta-D-manno-Heptose 1-phosphate => ADP-D-glycero-beta-D-manno-heptose. ATP + D-glycero-beta-D-manno-Heptose 1-phosphate <=> Diphosphate + ADP-D-glycero-beta-D-manno-heptose (R05644, EC 2.7.7.70). Catalysed by D-beta-D-heptose 7-phosphate kinase / D-beta-D-heptose 1-phosphate adenosyltransferase: BGK56_16995.
Step 5: ADP-D-glycero-beta-D-manno-heptose <=> ADP-L-glycero-beta-D-manno-heptose (R05176, EC 5.1.3.20). Catalysed by ADP-L-glycero-D-manno-heptose 6-epimerase: BGK56_13770.

Reaction sequence 2 (genes listed for only part of it)
Step 1: UDP-glucose => UDP-glucuronate. UDP-glucose + H2O + 2 NAD+ <=> UDP-glucuronate + 2 NADH + 2 H+ (R00286, EC 1.1.1.22). Catalysed by UDPglucose 6-dehydrogenase: BGK56_13610, BGK56_13850.
Step 2: UDP-glucuronate => UDP-L-Ara4O. UDP-glucuronate + NAD+ <=> UDP-L-Ara4O + CO2 + NADH + H+ (R07658, EC 1.1.1.305). Catalysed by UDP-4-amino-4-deoxy-L-arabinose formyltransferase / UDP-glucuronic acid dehydrogenase (UDP-4-keto-hexauronic acid decarboxylating): BGK56_01430.
Step 3: UDP-L-Ara4O => UDP-L-Ara4N. UDP-L-Ara4O + L-Glutamate <=> UDP-L-Ara4N + 2-Oxoglutarate (R07659, EC 2.6.1.87). Catalysed by UDP-4-amino-4-deoxy-L-arabinose-oxoglutarate aminotransferase: BGK56_01420.
Step 4: UDP-L-Ara4N => UDP-L-Ara4FN. 10-Formyltetrahydrofolate + UDP-L-Ara4N <=> Tetrahydrofolate + UDP-L-Ara4FN (R07660, EC 2.1.2.13). Catalysed by UDP-4-amino-4-deoxy-L-arabinose formyltransferase / UDP-glucuronic acid dehydrogenase (UDP-4-keto-hexauronic acid decarboxylating): BGK56_01430.
Step 5: UDP-L-Ara4FN => Undecaprenyl phosphate alpha-L-Ara4FN. UDP-L-Ara4FN + di-trans,poly-cis-Undecaprenyl phosphate <=> Undecaprenyl phosphate alpha-L-Ara4FN + UDP (R07661, EC 2.4.2.53). Catalysed by undecaprenyl-phosphate 4-deoxy-4-formamido-L-arabinose transferase: BGK56_01425.
Step 6: Undecaprenyl phosphate alpha-L-Ara4FN => Undecaprenyl phosphate alpha-L-Ara4N. Reaction R07662.

Reaction sequence 3
Step 1: D-Ribulose 5-phosphate <=> D-Arabinose 5-phosphate. D-Arabinose 5-phosphate <=> D-Ribulose 5-phosphate (R01530, EC 5.3.1.13). Catalysed by arabinose-5-phosphate isomerase: BGK56_16430.
Step 2: D-Arabinose 5-phosphate => 3-Deoxy-D-manno-octulosonate 8-phosphate. 3-Deoxy-D-manno-octulosonate 8-phosphate + Orthophosphate <=> Phosphoenolpyruvate + D-Arabinose 5-phosphate + H2O (R03254, EC 2.5.1.55). Catalysed by 2-dehydro-3-deoxyphosphooctonate aldolase (KDO 8-P synthase): BGK56_02080.
Step 3: 3-Deoxy-D-manno-octulosonate 8-phosphate => 3-Deoxy-D-manno-octulosonate. 3-Deoxy-D-manno-octulosonate 8-phosphate + H2O <=> 3-Deoxy-D-manno-octulosonate + Orthophosphate (R03350, EC 3.1.3.45). Catalysed by 3-deoxy-D-manno-octulosonate 8-phosphate phosphatase (KDO 8-P phosphatase): BGK56_16425.
Step 4: 3-Deoxy-D-manno-octulosonate => CMP-3-deoxy-D-manno-octulosonate. CTP + 3-Deoxy-D-manno-octulosonate <=> Diphosphate + CMP-3-deoxy-D-manno-octulosonate (R03351, EC 2.7.7.38). Catalysed by 3-deoxy-manno-octulosonate cytidylyltransferase (CMP-KDO synthetase): BGK56_19500.

Reaction sequence 4
Step 1: D-Glucose 1-phosphate => dTDP-glucose. dTTP + D-Glucose 1-phosphate <=> Diphosphate + dTDP-glucose (R02328, EC 2.7.7.24). Catalysed by glucose-1-phosphate thymidylyltransferase: BGK56_14595.
Step 2: dTDP-glucose => dTDP-4-oxo-6-deoxy-D-glucose. dTDP-glucose <=> dTDP-4-oxo-6-deoxy-D-glucose + H2O (R06513, EC 4.2.1.46). Catalysed by dTDP-glucose 4,6-dehydratase: BGK56_14590.
Step 3: dTDP-4-oxo-6-deoxy-D-glucose => dTDP-4-amino-4,6-dideoxy-D-galactose. dTDP-4-amino-4,6-dideoxy-D-galactose + 2-Oxoglutarate <=> dTDP-4-oxo-6-deoxy-D-glucose + L-Glutamate (R04438, EC 2.6.1.59). Catalysed by dTDP-4-amino-4,6-dideoxygalactose transaminase: BGK56_14605.
Step 4: dTDP-4-amino-4,6-dideoxy-D-galactose => dTDP-4-acetamido-4,6-dideoxy-alpha-D-galactose. Acetyl-CoA + dTDP-4-amino-4,6-dideoxy-D-galactose <=> CoA + dTDP-4-acetamido-4,6-dideoxy-alpha-D-galactose (R10142, EC 2.3.1.210). Catalysed by dTDP-4-amino-4,6-dideoxy-D-galactose acyltransferase: BGK56_14600.

Reaction sequence 5
Step 1: UDP-N-acetyl-alpha-D-glucosamine <=> UDP-N-acetyl-D-mannosamine (R00420, EC 5.1.3.14). Catalysed by UDP-N-acetylglucosamine 2-epimerase (non-hydrolysing): BGK56_14580.
Step 2: UDP-N-acetyl-D-mannosamine => UDP-N-acetyl-D-mannosaminouronate. UDP-N-acetyl-D-mannosamine + 2 NAD+ + H2O <=> UDP-N-acetyl-D-mannosaminouronate + 2 NADH + 2 H+ (R03317, EC 1.1.1.336). Catalysed by UDP-N-acetyl-D-mannosaminuronic acid dehydrogenase: wecC (BGK56_14585).

Reaction sequence 6 (genes listed for only part of it)
Step 1: Sedoheptulose 7-phosphate <=> D-glycero-alpha-D-manno-Heptose 7-phosphate (R09769, EC 5.3.1.28). Catalysed by D-sedoheptulose 7-phosphate isomerase: BGK56_08830.
Step 2: D-glycero-alpha-D-manno-Heptose 7-phosphate => D-glycero-alpha-D-manno-Heptose 1,7-bisphosphate. Reaction R09770.
Step 3: D-glycero-alpha-D-manno-Heptose 1,7-bisphosphate => D-glycero-alpha-D-manno-Heptose 1-phosphate. D-glycero-alpha-D-manno-Heptose 1,7-bisphosphate + H2O <=> D-glycero-alpha-D-manno-Heptose 1-phosphate + Orthophosphate (R09771, EC 3.1.3.83). Catalysed by D-glycero-D-manno-heptose 1,7-bisphosphate phosphatase: BGK56_17985.
Step 4: D-glycero-alpha-D-manno-Heptose 1-phosphate => GDP-D-glycero-alpha-D-manno-heptose. Reaction R09772.

Further reactions
D-Glucose 1-phosphate <=> UDP-glucose. UTP + D-Glucose 1-phosphate <=> Diphosphate + UDP-glucose (R00289, EC 2.7.7.9). Catalysed by UTP--glucose-1-phosphate uridylyltransferase: BGK56_03620, BGK56_09550.
N-Acetyl-alpha-D-glucosamine 1-phosphate => UDP-N-acetyl-alpha-D-glucosamine. UTP + N-Acetyl-alpha-D-glucosamine 1-phosphate <=> Diphosphate + UDP-N-acetyl-alpha-D-glucosamine (R00416, EC 2.7.7.23). Catalysed by bifunctional UDP-N-acetylglucosamine pyrophosphorylase / glucosamine-1-phosphate N-acetyltransferase: BGK56_13300.

This pathway is O-Antigen nucleotide sugar biosynthesis - Providencia stuartii BE2467.
KEGG pathway psta00541
Class: Metabolism > Glycan biosynthesis and metabolism

Modules complete in this genome
CMP-KDO biosynthesis, ribulose-5P => CMP-KDO (M00063)
ADP-LDmanHep biosynthesis, sedoheptulose-7P => ADP-LDmanHep (M00064)
Und-P-alpha-L-Ara4N biosynthesis, UDP-Glc => UDP-L-Ara4FN => Und-P-alpha-L-Ara4N (M00761)
UDP-ManNAcA biosynthesis, UDP-GlcNAc => UDP-ManNAcA (M01014)
dTDP-D-Fuc4NAc biosynthesis, Glc-1P => dTDP-D-Fuc4NAc (M01025)
